370_genome (pavan-kumar-s/community_modelling): ceramide and sphingolipid recycling and degradation (yeast)
Organism: an organism or community that the file does not name
57 reactions and 5 genes.

1. 2,5-dioxopentanoate:NADP+ 5-oxidoreductase (rxn00196_c0), EC 1.2.1.3, 1.1.1.70
   H2O + NADP + 2,5-Dioxopentanoate <=> 2 H+ + 2-Oxoglutarate + NADPH  (cytosol)
   Genes: NODE_2_449791_447245

2. Acetaldehyde:NAD+ oxidoreductase (rxn00506_c0), EC 1.2.1.3, 1.1.1.70
   H2O + NAD + Acetaldehyde => 2 H+ + NADH + Acetate  (cytosol)
   Genes: NODE_2_449791_447245

3. 3-aminopropanal:NAD+ oxidoreductase (rxn00653_c0), EC 1.2.1.3, 1.1.1.70
   2 H+ + NADH + beta-Alanine <=> H2O + NAD + 3-Aminopropanal  (cytosol)
   Genes: NODE_2_449791_447245

4. Butanoate:CoA ligase (AMP-forming) (rxn00873_c0), EC 6.2.1.3
   ATP + CoA + Butyrate => H+ + AMP + PPi + Butyryl-CoA  (cytosol)
   Genes: NODE_1_938702_936915 or NODE_1_547696_545921 or NODE_2_264072_262264 or NODE_3_23085_24905

5. Palmitate:CoA ligase (AMP-forming) (rxn00947_c0), EC 6.2.1.3
   ATP + CoA + Palmitate => H+ + AMP + PPi + Palmitoyl-CoA  (cytosol)
   Genes: NODE_1_938702_936915 or NODE_1_547696_545921 or NODE_2_264072_262264 or NODE_3_23085_24905

6. D-Glyceraldehyde:NAD+ oxidoreductase (rxn01286_c0), EC 1.2.1.3, 1.1.1.70
   H2O + NAD + D-Glyceraldehyde => 2 H+ + NADH + Glycerate  (cytosol)
   Genes: NODE_2_449791_447245

7. 4-Aminobutyraldehyde:NAD+ oxidoreductase (rxn01459_c0), EC 1.2.1.3, 1.1.1.70
   H2O + NADP + 4-Aminobutanal => 2 H+ + NADPH + GABA  (cytosol)
   Genes: NODE_2_449791_447245

8. 4-aminobutanal:NAD+ 1-oxidoreductase (rxn01851_c0), EC 1.2.1.3, 1.1.1.70
   H2O + NAD + 4-Aminobutanal => 2 H+ + NADH + GABA  (cytosol)
   Genes: NODE_2_449791_447245

9. Indole-3-acetaldehyde:NAD+ oxidoreductase (rxn01937_c0), EC 1.2.1.3, 1.1.1.70
   H2O + NAD + Indoleacetaldehyde <=> 2 H+ + NADH + Indoleacetate  (cytosol)
   Genes: NODE_2_449791_447245

10. 2-Propyn-1-al:NAD+ oxidoreductase (rxn02106_c0), EC 1.2.1.3, 1.1.1.70
   H2O + NAD + 2-Propyn-1-al <=> 2 H+ + NADH + Propynoate  (cytosol)
   Genes: NODE_2_449791_447245

11. D-Glucuronolactone:NAD+ oxidoreductase (rxn02122_c0), EC 1.2.1.3, 1.1.1.70
   2 H2O + NAD + Glucurone => 3 H+ + NADH + D-Glucarate  (cytosol)
   Genes: NODE_2_449791_447245

12. 4-Trimethylammoniobutanal:NAD+ 1-oxidoreductase (rxn02350_c0), EC 1.2.1.3, 1.1.1.70
   H2O + NAD + 4-Trimethylammoniobutanal <=> 2 H+ + NADH + gamma-butyrobetaine  (cytosol)
   Genes: NODE_2_449791_447245

13. 3,4-Dihydroxyphenylacetaldehyde:NAD+ oxidoreductase (rxn02364_c0), EC 1.2.1.3, 1.1.1.70
   H2O + NAD + Protocatechuatealdehyde <=> 2 H+ + NADH + Homoprotocatechuate  (cytosol)
   Genes: NODE_2_449791_447245

14. (S)-Methylmalonate semialdehyde:NAD+ oxidoreductase (rxn02729_c0), EC 1.2.1.3, 1.1.1.70
   H2O + NAD + 3-Oxo-2-methylpropanoate <=> 2 H+ + NADH + Methylmalonate  (cytosol)
   Genes: NODE_2_449791_447245

15. Imidazole acetaldehyde:NAD+ oxidoreductase (rxn02853_c0), EC 1.2.1.3, 1.1.1.70
   H2O + NAD + Imidazole acetaldehyde <=> 2 H+ + NADH + 4-Imidazoleacetate  (cytosol)
   Genes: NODE_2_449791_447245

16. 3alpha,7alpha-Dihydroxy-5beta-cholestan-26-al:NAD+ oxidoreductase (rxn03106_c0), EC 1.2.1.3, 1.1.1.70
   H2O + NAD + 3alpha,7alpha-Dihydroxy-5beta-cholestan-26-al <=> 2 H+ + NADH + 3alpha,7alpha-Dihydroxy-5beta-cholestanate  (cytosol)
   Genes: NODE_2_449791_447245

17. 3,4-Dihydroxymandelaldehyde:NAD+ oxidoreductase (rxn03335_c0), EC 1.2.1.3, 1.1.1.70
   H2O + NAD + 3,4-Dihydroxymandelaldehyde <=> 2 H+ + NADH + Dihydroxymandelic acid  (cytosol)
   Genes: NODE_2_449791_447245

18. 3-Methoxy-4-hydroxyphenylglycolaldehyde:NAD+ oxidoreductase (rxn03343_c0), EC 1.2.1.3, 1.1.1.70
   H2O + NAD + 3-Methoxy-4-hydroxyphenylglycolaldehyde <=> 2 H+ + NADH + Vanillylmandelic acid  (cytosol)
   Genes: NODE_2_449791_447245

19. 5-Hydroxyindoleacetaldehyde:NAD+ oxidoreductase (rxn03354_c0), EC 1.2.1.3, 1.1.1.70
   H2O + NAD + 5-Hydroxyindoleacetaldehyde <=> 2 H+ + NADH + 5-Hydroxyindoleacetate  (cytosol)
   Genes: NODE_2_449791_447245

20. N4-Acetylaminobutanal:NAD+ oxidoreductase (rxn03423_c0), EC 1.2.1.3, 1.1.1.70
   H2O + NAD + N4-Acetylaminobutanal <=> 2 H+ + NADH + 4-Acetamidobutanoate  (cytosol)
   Genes: NODE_2_449791_447245

21. Chloroacetaldehyde:NAD+ oxidoreductase (rxn03598_c0), EC 1.2.1.3, 1.1.1.70
   H2O + NAD + 2-Chloroethanal <=> 2 H+ + NADH + Chloroacetic acid  (cytosol)
   Genes: NODE_2_449791_447245

22. Aldehyde:NAD+ oxidoreductase (rxn04234_c0), EC 1.2.1.3, 1.1.1.70
   H2O + NAD + Perillaldehyde <=> 2 H+ + NADH + Perillic acid  (cytosol)
   Genes: NODE_2_449791_447245

23. FACOAL140(ISO) (rxn05247_c0), EC 6.2.1.3
   ATP + CoA + fa1 => AMP + PPi + fa1coa  (cytosol)
   Genes: NODE_1_938702_936915 or NODE_1_547696_545921 or NODE_2_264072_262264 or NODE_3_23085_24905

24. FACOAL150(anteiso) (rxn05248_c0), EC 6.2.1.3
   ATP + CoA + fa4 => AMP + PPi + fa4coa  (cytosol)
   Genes: NODE_1_938702_936915 or NODE_1_547696_545921 or NODE_2_264072_262264 or NODE_3_23085_24905

25. FACOAL150(ISO) (rxn05249_c0), EC 6.2.1.3
   ATP + CoA + fa3 => AMP + PPi + fa3coa  (cytosol)
   Genes: NODE_1_938702_936915 or NODE_1_547696_545921 or NODE_2_264072_262264 or NODE_3_23085_24905

26. FACOAL160(ISO) (rxn05250_c0), EC 6.2.1.3
   ATP + CoA + fa6 => AMP + PPi + fa6coa  (cytosol)
   Genes: NODE_1_938702_936915 or NODE_1_547696_545921 or NODE_2_264072_262264 or NODE_3_23085_24905

27. FACOAL170(anteiso) (rxn05251_c0), EC 6.2.1.3
   ATP + CoA + fa12 => AMP + PPi + fa12coa  (cytosol)
   Genes: NODE_1_938702_936915 or NODE_1_547696_545921 or NODE_2_264072_262264 or NODE_3_23085_24905

28. FACOAL170(ISO) (rxn05252_c0), EC 6.2.1.3
   ATP + CoA + fa11 => AMP + PPi + fa11coa  (cytosol)
   Genes: NODE_1_938702_936915 or NODE_1_547696_545921 or NODE_2_264072_262264 or NODE_3_23085_24905

29. acyl-coenzyme A ligase (rxn05736_c0), EC 6.2.1.3
   ATP + CoA + Myristic acid => H+ + AMP + PPi + Myristoyl-CoA  (cytosol)
   Genes: NODE_1_938702_936915 or NODE_1_547696_545921 or NODE_2_264072_262264 or NODE_3_23085_24905

30. fatty-acid-CoA ligase (decanoate transport via vectoral Co-A coupling) (rxn08448_c0), EC 6.2.1.3
   ATP [cytosol] + CoA [cytosol] + H+ [extracellular space] + Decanoate [extracellular space] => 2 H+ [cytosol] + AMP [cytosol] + PPi [cytosol] + Decanoyl-CoA [cytosol]
   Genes: NODE_1_938702_936915 or NODE_1_547696_545921 or NODE_2_264072_262264 or NODE_3_23085_24905

31. fatty-acid-CoA ligase (dodecanoate transport via vectoral Co-A coupling) (rxn08449_c0), EC 6.2.1.3
   ATP [cytosol] + CoA [cytosol] + H+ [extracellular space] + ddca [extracellular space] => 2 H+ [cytosol] + AMP [cytosol] + PPi [cytosol] + Lauroyl-CoA [cytosol]
   Genes: NODE_1_938702_936915 or NODE_1_547696_545921 or NODE_2_264072_262264 or NODE_3_23085_24905

32. fatty-acid-CoA ligase (tetradecanoate transport via vectoral Co-A coupling) (rxn08450_c0), EC 6.2.1.3
   ATP [cytosol] + CoA [cytosol] + H+ [extracellular space] + Myristic acid [extracellular space] => 2 H+ [cytosol] + AMP [cytosol] + PPi [cytosol] + Myristoyl-CoA [cytosol]
   Genes: NODE_1_938702_936915 or NODE_1_547696_545921 or NODE_2_264072_262264 or NODE_3_23085_24905

33. fatty-acid-CoA ligase (tetradecenoate transport via vectoral Co-A coupling) (rxn08451_c0), EC 6.2.1.3
   ATP [cytosol] + CoA [cytosol] + H+ [extracellular space] + tetradecenoate [extracellular space] => H+ [cytosol] + AMP [cytosol] + PPi [cytosol] + Tetradecenoyl-CoA [cytosol]
   Genes: NODE_1_938702_936915 or NODE_1_547696_545921 or NODE_2_264072_262264 or NODE_3_23085_24905

34. fatty-acid-CoA ligase (hexadecanoate transport via vectoral Co-A coupling) (rxn08452_c0), EC 6.2.1.3
   ATP [cytosol] + CoA [cytosol] + H+ [extracellular space] + Palmitate [extracellular space] => 2 H+ [cytosol] + AMP [cytosol] + PPi [cytosol] + Palmitoyl-CoA [cytosol]
   Genes: NODE_1_938702_936915 or NODE_1_547696_545921 or NODE_2_264072_262264 or NODE_3_23085_24905

35. fatty-acid-CoA ligase (hexadecenoate transport via vectoral Co-A coupling) (rxn08453_c0), EC 6.2.1.3
   ATP [cytosol] + CoA [cytosol] + H+ [extracellular space] + hexadecenoate [extracellular space] => H+ [cytosol] + AMP [cytosol] + PPi [cytosol] + Hexadecenoyl-CoA [cytosol]
   Genes: NODE_1_938702_936915 or NODE_1_547696_545921 or NODE_2_264072_262264 or NODE_3_23085_24905

36. fatty-acid-CoA ligase (octadecanoate transport via vectoral Co-A coupling) (rxn08454_c0), EC 6.2.1.3
   ATP [cytosol] + CoA [cytosol] + H+ [extracellular space] + ocdca [extracellular space] => 2 H+ [cytosol] + AMP [cytosol] + PPi [cytosol] + strcoa [cytosol]
   Genes: NODE_1_938702_936915 or NODE_1_547696_545921 or NODE_2_264072_262264 or NODE_3_23085_24905

37. fatty-acid-CoA ligase (octadecenoate transport via vectoral Co-A coupling) (rxn08455_c0), EC 6.2.1.3
   ATP [cytosol] + CoA [cytosol] + H+ [extracellular space] + octadecenoate [extracellular space] => H+ [cytosol] + AMP [cytosol] + PPi [cytosol] + Octadecenoyl-CoA [cytosol]
   Genes: NODE_1_938702_936915 or NODE_1_547696_545921 or NODE_2_264072_262264 or NODE_3_23085_24905

38. fatty-acid-CoA ligase (hexanoate transport via vectoral Co-A coupling) (rxn08456_c0), EC 6.2.1.3
   ATP [cytosol] + CoA [cytosol] + H+ [extracellular space] + Hexanoate [extracellular space] => 2 H+ [cytosol] + AMP [cytosol] + PPi [cytosol] + Hexanoyl-CoA [cytosol]
   Genes: NODE_1_938702_936915 or NODE_1_547696_545921 or NODE_2_264072_262264 or NODE_3_23085_24905

39. fatty-acid-CoA ligase (octanoate transport via vectoral Co-A coupling) (rxn08457_c0), EC 6.2.1.3
   ATP [cytosol] + CoA [cytosol] + H+ [extracellular space] + octanoate [extracellular space] => 2 H+ [cytosol] + AMP [cytosol] + PPi [cytosol] + Octanoyl-CoA [cytosol]
   Genes: NODE_1_938702_936915 or NODE_1_547696_545921 or NODE_2_264072_262264 or NODE_3_23085_24905

40. fatty-acid--CoA ligase (octadecynoate) (rxn09447_c0), EC 6.2.1.3
   ATP + CoA + octadecynoate => AMP + PPi + Octadecynoyl-CoA  (cytosol)
   Genes: NODE_1_938702_936915 or NODE_1_547696_545921 or NODE_2_264072_262264 or NODE_3_23085_24905

41. acyl-coenzyme A ligase (rxn09449_c0), EC 6.2.1.3
   ATP + CoA + ocdca => H+ + AMP + PPi + strcoa  (cytosol)
   Genes: NODE_1_938702_936915 or NODE_1_547696_545921 or NODE_2_264072_262264 or NODE_3_23085_24905

42. acyl-coenzyme A ligase (rxn09452_c0), EC 6.2.1.3
   ATP + CoA + ddca => H+ + AMP + PPi + Lauroyl-CoA  (cytosol)
   Genes: NODE_1_938702_936915 or NODE_1_547696_545921 or NODE_2_264072_262264 or NODE_3_23085_24905

43. fatty-acid--CoA ligase (decanoate), peroxisomal (rxn09453_c0), EC 6.2.1.3
   ATP + CoA + Decanoate => H+ + AMP + PPi + Decanoyl-CoA  (cytosol)
   Genes: NODE_1_938702_936915 or NODE_1_547696_545921 or NODE_2_264072_262264 or NODE_3_23085_24905

44. 1-octanal dehydrogenase (NAD+) (rxn09975_c0), EC 1.2.1.3, 1.1.1.70
   H2O + NAD + octanal <=> 2 H+ + NADH + octanoate  (cytosol)
   Genes: NODE_2_449791_447245

45. octanoyl-CoA ligase (rxn09444_c0), EC 6.2.1.3
   ATP + CoA + octanoate => H+ + AMP + PPi + Octanoyl-CoA  (cytosol)
   Genes: NODE_1_938702_936915 or NODE_1_547696_545921 or NODE_2_264072_262264 or NODE_3_23085_24905

46. fatty aldehyde dehydrogenase (rxn19124_c0), EC 1.2.1.3, 1.1.1.70
   H2O + NAD + 1-Octanal <=> 2 H+ + NADH + octanoate  (cytosol)
   Genes: NODE_2_449791_447245

47. fatty-acid--CoA ligase (Iso-C16:1) (rxn10019_c0), EC 6.2.1.3
   ATP + CoA + Fatty acid (Iso-C16:1) <=> H+ + AMP + PPi + Iso-C16:1 CoA  (cytosol)
   Genes: NODE_1_938702_936915 or NODE_1_547696_545921 or NODE_2_264072_262264 or NODE_3_23085_24905

48. fatty-acid--CoA ligase (anteiso-C17:1) (rxn10020_c0), EC 6.2.1.3
   ATP + CoA + Fatty acid (Anteiso-C17:1) <=> H+ + AMP + PPi + Anteiso-C17:1 CoA  (cytosol)
   Genes: NODE_1_938702_936915 or NODE_1_547696_545921 or NODE_2_264072_262264 or NODE_3_23085_24905

49. fatty-acid--CoA ligase (Iso-C17:1) (rxn10021_c0), EC 6.2.1.3
   ATP + CoA + Fatty acid (Iso-C17:1) <=> H+ + AMP + PPi + Iso-C17:1 CoA  (cytosol)
   Genes: NODE_1_938702_936915 or NODE_1_547696_545921 or NODE_2_264072_262264 or NODE_3_23085_24905

50. fatty-acid--CoA ligase (Iso-C14:0) (rxn10404_c0), EC 6.2.1.3
   ATP + CoA + fa1 => AMP + PPi + Iso-C14:0 CoA  (cytosol)
   Genes: NODE_1_938702_936915 or NODE_1_547696_545921 or NODE_2_264072_262264 or NODE_3_23085_24905

51. fatty-acid--CoA ligase (anteiso-C15:0) (rxn10405_c0), EC 6.2.1.3
   ATP + CoA + fa4 => AMP + PPi + Anteiso-C15:0 CoA  (cytosol)
   Genes: NODE_1_938702_936915 or NODE_1_547696_545921 or NODE_2_264072_262264 or NODE_3_23085_24905

52. fatty-acid--CoA ligase (Iso-C15:0) (rxn10406_c0), EC 6.2.1.3
   ATP + CoA + fa3 => AMP + PPi + Iso-C15:0 CoA  (cytosol)
   Genes: NODE_1_938702_936915 or NODE_1_547696_545921 or NODE_2_264072_262264 or NODE_3_23085_24905

53. fatty-acid--CoA ligase (Iso-C16:0) (rxn10407_c0), EC 6.2.1.3
   ATP + CoA + fa6 => AMP + PPi + Iso-C16:0 CoA  (cytosol)
   Genes: NODE_1_938702_936915 or NODE_1_547696_545921 or NODE_2_264072_262264 or NODE_3_23085_24905

54. fatty-acid--CoA ligase (Iso-C17:0) (rxn10409_c0), EC 6.2.1.3
   ATP + CoA + fa11 => AMP + PPi + Iso-C17:0 CoA  (cytosol)
   Genes: NODE_1_938702_936915 or NODE_1_547696_545921 or NODE_2_264072_262264 or NODE_3_23085_24905

55. acyl coa transferase (c18:1(c9)) (rxn12282_c0), EC 6.2.1.3
   ATP + CoA + Oleate => H+ + AMP + PPi + cis-octadec-9-enoyl-coa  (cytosol)
   Genes: NODE_1_938702_936915 or NODE_1_547696_545921 or NODE_2_264072_262264 or NODE_3_23085_24905

56. 3-Butyn-1-al:NAD+ oxidoreductase (rxn33160_c0), EC 1.2.1.3, 1.1.1.70
   H2O + NAD + 3-Butyn-1-al <=> 2 H+ + NADH + 3-Butynoate  (cytosol)
   Genes: NODE_2_449791_447245

57. ALDEHYDE DEHYDROGENASE (rxn38862_c0), EC 1.2.1.3, 1.1.1.70
   H2O + NAD + 2-Oxopropanal => Pyruvate + 2 H+ + NADH  (cytosol)
   Genes: NODE_2_449791_447245

Genes: NODE_2_449791_447245, NODE_1_938702_936915, NODE_1_547696_545921, NODE_2_264072_262264, NODE_3_23085_24905